A KEGG organism pathway
Organism: Sinirhodobacter sp. HNIBRBA609 (Prokaryotes > Bacteria > Alphaproteobacteria > Paenirhodobacter) (part 1 of 2)
Genes are placed on KEGG's reference pathway by orthology. The organism may not use every step.

## Reaction sequence 1
(1) Pyruvate <=> (S)-2-Acetolactate. (S)-2-Acetolactate + CO2 <=> 2 Pyruvate (R00226, EC 2.2.1.6). Catalysed by acetolactate synthase I/II/III large subunit: O5O51_06035, O5O51_07990; acetolactate synthase I/III small subunit: ilvN (O5O51_06030).
(2) (S)-2-Acetolactate <=> 3-Hydroxy-3-methyl-2-oxobutanoic acid (R05071, EC 1.1.1.86). Catalysed by ketol-acid reductoisomerase: ilvC (O5O51_11140).
(3) 3-Hydroxy-3-methyl-2-oxobutanoic acid <=> (R)-2,3-Dihydroxy-3-methylbutanoate. (R)-2,3-Dihydroxy-3-methylbutanoate + NADP+ <=> 3-Hydroxy-3-methyl-2-oxobutanoic acid + NADPH + H+ (R04440, EC 1.1.1.86). Catalysed by ketol-acid reductoisomerase: ilvC.
  Alternative to steps 2-3: (S)-2-Acetolactate => (R)-2,3-Dihydroxy-3-methylbutanoate. (R)-2,3-Dihydroxy-3-methylbutanoate + NADP+ <=> (S)-2-Acetolactate + NADPH + H+ (R04439, EC 1.1.1.86). Catalysed by ketol-acid reductoisomerase: ilvC.
(4) (R)-2,3-Dihydroxy-3-methylbutanoate <=> 3-Methyl-2-oxobutanoic acid. (R)-2,3-Dihydroxy-3-methylbutanoate <=> 3-Methyl-2-oxobutanoic acid + H2O (R04441, EC 4.2.1.9). Catalysed by dihydroxy-acid dehydratase: ilvD (O5O51_11580).
(5) 3-Methyl-2-oxobutanoic acid <=> L-Valine. L-Valine + 2-Oxoglutarate <=> 3-Methyl-2-oxobutanoic acid + L-Glutamate (R01214, EC 2.6.1.42). Catalysed by branched-chain amino acid aminotransferase: O5O51_02350, O5O51_13160.
(6) New starting compound: 2-Oxobutanoate <=> (S)-2-Aceto-2-hydroxybutanoate. Pyruvate + 2-Oxobutanoate <=> (S)-2-Aceto-2-hydroxybutanoate + CO2 (R08648, EC 2.2.1.6). Catalysed by acetolactate synthase I/II/III large subunit: O5O51_06035, O5O51_07990; acetolactate synthase I/III small subunit: ilvN.
(7) (S)-2-Aceto-2-hydroxybutanoate <=> (R)-3-Hydroxy-3-methyl-2-oxopentanoate (R05069, EC 1.1.1.86). Catalysed by ketol-acid reductoisomerase: ilvC.
(8) (R)-3-Hydroxy-3-methyl-2-oxopentanoate <=> (R)-2,3-Dihydroxy-3-methylpentanoate. (R)-2,3-Dihydroxy-3-methylpentanoate + NADP+ <=> (R)-3-Hydroxy-3-methyl-2-oxopentanoate + NADPH + H+ (R05068, EC 1.1.1.86). Catalysed by ketol-acid reductoisomerase: ilvC.
(9) (R)-2,3-Dihydroxy-3-methylpentanoate <=> (S)-3-Methyl-2-oxopentanoic acid. (R)-2,3-Dihydroxy-3-methylpentanoate <=> (S)-3-Methyl-2-oxopentanoic acid + H2O (R05070, EC 4.2.1.9). Catalysed by dihydroxy-acid dehydratase: ilvD.
(10) (S)-3-Methyl-2-oxopentanoic acid <=> L-Isoleucine. L-Isoleucine + 2-Oxoglutarate <=> (S)-3-Methyl-2-oxopentanoic acid + L-Glutamate (R02199, EC 2.6.1.42). Catalysed by branched-chain amino acid aminotransferase: O5O51_02350, O5O51_13160.

## Reaction sequence 2
(1) D-Glyceraldehyde 3-phosphate + Pyruvate <=> 1-Deoxy-D-xylulose 5-phosphate. Pyruvate + D-Glyceraldehyde 3-phosphate <=> 1-Deoxy-D-xylulose 5-phosphate + CO2 (R05636, EC 2.2.1.7). Catalysed by 1-deoxy-D-xylulose-5-phosphate synthase: dxs (O5O51_13550).
(2) 1-Deoxy-D-xylulose 5-phosphate <=> 2-C-Methyl-D-erythritol 4-phosphate. 2-C-Methyl-D-erythritol 4-phosphate + NADP+ <=> 1-Deoxy-D-xylulose 5-phosphate + NADPH + H+ (R05688, EC 1.1.1.267). Catalysed by 1-deoxy-D-xylulose-5-phosphate reductoisomerase: dxr (O5O51_08430).
(3) 2-C-Methyl-D-erythritol 4-phosphate <=> 4-(Cytidine 5'-diphospho)-2-C-methyl-D-erythritol. 2-C-Methyl-D-erythritol 4-phosphate + CTP <=> 4-(Cytidine 5'-diphospho)-2-C-methyl-D-erythritol + Diphosphate (R05633, EC 2.7.7.60). Catalysed by 2-C-methyl-D-erythritol 4-phosphate cytidylyltransferase / 2-C-methyl-D-erythritol 2,4-cyclodiphosphate synthase: O5O51_07430.
(4) 4-(Cytidine 5'-diphospho)-2-C-methyl-D-erythritol <=> 2-Phospho-4-(cytidine 5'-diphospho)-2-C-methyl-D-erythritol. 4-(Cytidine 5'-diphospho)-2-C-methyl-D-erythritol + ATP <=> 2-Phospho-4-(cytidine 5'-diphospho)-2-C-methyl-D-erythritol + ADP (R05634, EC 2.7.1.148). Catalysed by 4-diphosphocytidyl-2-C-methyl-D-erythritol kinase: O5O51_01620.
(5) 2-Phospho-4-(cytidine 5'-diphospho)-2-C-methyl-D-erythritol <=> 2-C-Methyl-D-erythritol 2,4-cyclodiphosphate. 2-Phospho-4-(cytidine 5'-diphospho)-2-C-methyl-D-erythritol <=> 2-C-Methyl-D-erythritol 2,4-cyclodiphosphate + CMP (R05637, EC 4.6.1.12). Catalysed by 2-C-methyl-D-erythritol 4-phosphate cytidylyltransferase / 2-C-methyl-D-erythritol 2,4-cyclodiphosphate synthase: O5O51_07430.
(6) 2-C-Methyl-D-erythritol 2,4-cyclodiphosphate <=> 1-Hydroxy-2-methyl-2-butenyl 4-diphosphate. 2-C-Methyl-D-erythritol 2,4-cyclodiphosphate + 2 Reduced ferredoxin <=> 1-Hydroxy-2-methyl-2-butenyl 4-diphosphate + H2O + 2 Oxidized ferredoxin (R08689, EC 1.17.7.1). Catalysed by (E)-4-hydroxy-3-methylbut-2-enyl-diphosphate synthase: ispG (O5O51_09040). Alternatively: 1-Hydroxy-2-methyl-2-butenyl 4-diphosphate + H2O + Oxidized flavodoxin <=> 2-C-Methyl-D-erythritol 2,4-cyclodiphosphate + Reduced flavodoxin (R10859, EC 1.17.7.3). Catalysed by (E)-4-hydroxy-3-methylbut-2-enyl-diphosphate synthase: ispG.
(7) 1-Hydroxy-2-methyl-2-butenyl 4-diphosphate <=> Isopentenyl diphosphate. 1-Hydroxy-2-methyl-2-butenyl 4-diphosphate + 2 Reduced ferredoxin + 2 H+ <=> Isopentenyl diphosphate + 2 Oxidized ferredoxin + H2O (R05884, EC 1.17.7.4). Catalysed by 4-hydroxy-3-methylbut-2-en-1-yl diphosphate reductase: ispH (O5O51_02475).
(8) Isopentenyl diphosphate <=> Dimethylallyl diphosphate (R01123, EC 5.3.3.2). Catalysed by isopentenyl-diphosphate Delta-isomerase: idi (O5O51_00570).

## Reaction sequence 3
(1) Phosphoenolpyruvate + D-Erythrose 4-phosphate <=> 2-Dehydro-3-deoxy-D-arabino-heptonate 7-phosphate. Phosphoenolpyruvate + D-Erythrose 4-phosphate + H2O <=> 2-Dehydro-3-deoxy-D-arabino-heptonate 7-phosphate + Orthophosphate (R01826, EC 2.5.1.54). Catalysed by 3-deoxy-7-phosphoheptulonate synthase: O5O51_07560.
(2) 2-Dehydro-3-deoxy-D-arabino-heptonate 7-phosphate <=> 3-Dehydroquinate. 2-Dehydro-3-deoxy-D-arabino-heptonate 7-phosphate <=> 3-Dehydroquinate + Orthophosphate (R03083, EC 4.2.3.4). Catalysed by 3-dehydroquinate synthase: aroB (O5O51_07750).
(3) 3-Dehydroquinate <=> 3-Dehydroshikimate. 3-Dehydroquinate <=> 3-Dehydroshikimate + H2O (R03084, EC 4.2.1.10). Catalysed by 3-dehydroquinate dehydratase II: aroQ (O5O51_05365).
(4) 3-Dehydroshikimate <=> Shikimate. Shikimate + NADP+ <=> 3-Dehydroshikimate + NADPH + H+ (R02413, EC 1.1.1.25). Catalysed by shikimate dehydrogenase: O5O51_15650.
(5) Shikimate <=> Shikimate 3-phosphate. ATP + Shikimate <=> ADP + Shikimate 3-phosphate (R02412, EC 2.7.1.71). Catalysed by shikimate kinase: O5O51_07755.
(6) Shikimate 3-phosphate <=> 5-O-(1-Carboxyvinyl)-3-phosphoshikimate. Phosphoenolpyruvate + Shikimate 3-phosphate <=> Orthophosphate + 5-O-(1-Carboxyvinyl)-3-phosphoshikimate (R03460, EC 2.5.1.19). Catalysed by 3-phosphoshikimate 1-carboxyvinyltransferase: aroA (O5O51_05150).
(7) 5-O-(1-Carboxyvinyl)-3-phosphoshikimate <=> Chorismate. 5-O-(1-Carboxyvinyl)-3-phosphoshikimate <=> Chorismate + Orthophosphate (R01714, EC 4.2.3.5). Catalysed by chorismate synthase: aroC (O5O51_02305).

## Reaction sequence 4
(1) Chorismate <=> Anthranilate. Chorismate + Ammonia <=> Anthranilate + Pyruvate + H2O (R00985, EC 4.1.3.27). Catalysed by anthranilate synthase component I: trpE (O5O51_06335); anthranilate synthase component II: O5O51_06325. Alternatively: Chorismate + L-Glutamine <=> Anthranilate + Pyruvate + L-Glutamate (R00986, EC 4.1.3.27). Catalysed by anthranilate synthase component I: trpE; anthranilate synthase component II: O5O51_06325.
(2) Anthranilate <=> N-(5-Phospho-D-ribosyl)anthranilate. N-(5-Phospho-D-ribosyl)anthranilate + Diphosphate <=> Anthranilate + 5-Phospho-alpha-D-ribose 1-diphosphate (R01073, EC 2.4.2.18). Catalysed by anthranilate phosphoribosyltransferase: trpD (O5O51_06320).
(3) N-(5-Phospho-D-ribosyl)anthranilate <=> 1-(2-Carboxyphenylamino)-1-deoxy-D-ribulose 5-phosphate (R03509, EC 5.3.1.24). Catalysed by phosphoribosylanthranilate isomerase: O5O51_05185.
(4) 1-(2-Carboxyphenylamino)-1-deoxy-D-ribulose 5-phosphate <=> Indoleglycerol phosphate. 1-(2-Carboxyphenylamino)-1-deoxy-D-ribulose 5-phosphate <=> Indoleglycerol phosphate + CO2 + H2O (R03508, EC 4.1.1.48). Catalysed by indole-3-glycerol phosphate synthase: trpC (O5O51_06315).
(5) Indoleglycerol phosphate <=> L-Tryptophan. L-Serine + Indoleglycerol phosphate <=> L-Tryptophan + D-Glyceraldehyde 3-phosphate + H2O (R02722, EC 4.2.1.20). Catalysed by tryptophan synthase alpha chain: trpA (O5O51_08300); tryptophan synthase beta chain: trpB (O5O51_02960), trpB (O5O51_05190).

## Reaction sequence 5
(1) 3-Methyl-2-oxobutanoic acid + Acetyl-CoA <=> alpha-Isopropylmalate. alpha-Isopropylmalate + CoA <=> Acetyl-CoA + 3-Methyl-2-oxobutanoic acid + H2O (R01213, EC 2.3.3.13). Catalysed by 2-isopropylmalate synthase: O5O51_03215, cimA (O5O51_07165).
(2) alpha-Isopropylmalate <=> (2R,3S)-3-Isopropylmalate. alpha-Isopropylmalate <=> 2-Isopropylmaleate + H2O (R03968, EC 4.2.1.33). Catalysed by 3-isopropylmalate/(R)-2-methylmalate dehydratase large subunit: leuC (O5O51_00060); 3-isopropylmalate/(R)-2-methylmalate dehydratase small subunit: leuD (O5O51_00055). Then: (2R,3S)-3-Isopropylmalate <=> 2-Isopropylmaleate + H2O (R04001, EC 4.2.1.33). Catalysed by 3-isopropylmalate/(R)-2-methylmalate dehydratase large subunit: leuC; 3-isopropylmalate/(R)-2-methylmalate dehydratase small subunit: leuD.
(3) (2R,3S)-3-Isopropylmalate => 4-Methyl-2-oxopentanoate. (2R,3S)-3-Isopropylmalate + NAD+ <=> (2S)-2-Isopropyl-3-oxosuccinate + NADH + H+ (R04426, EC 1.1.1.85). Catalysed by 3-isopropylmalate dehydrogenase: leuB (O5O51_00040). Then: 4-Methyl-2-oxopentanoate + CO2 <=> (2S)-2-Isopropyl-3-oxosuccinate (R01652). Non-enzymatic.

## Reaction sequence 6
(1) D-Glucose 1-phosphate <=> dTDP-glucose. dTTP + D-Glucose 1-phosphate <=> Diphosphate + dTDP-glucose (R02328, EC 2.7.7.24). Catalysed by glucose-1-phosphate thymidylyltransferase: rfbA (O5O51_00140).
(2) dTDP-glucose <=> dTDP-4-oxo-6-deoxy-D-glucose. dTDP-glucose <=> dTDP-4-oxo-6-deoxy-D-glucose + H2O (R06513, EC 4.2.1.46). Catalysed by dTDP-glucose 4,6-dehydratase: rfbB (O5O51_00130).
(3) dTDP-4-oxo-6-deoxy-D-glucose <=> dTDP-4-dehydro-beta-L-rhamnose (R06514, EC 5.1.3.13). Catalysed by dTDP-4-dehydrorhamnose 3,5-epimerase: rfbC (O5O51_00125).
(4) dTDP-4-dehydro-beta-L-rhamnose <=> dTDP-L-rhamnose. dTDP-L-rhamnose + NADP+ <=> dTDP-4-dehydro-beta-L-rhamnose + NADPH + H+ (R02777, EC 1.1.1.133). Catalysed by dTDP-4-dehydrorhamnose reductase: rfbD (O5O51_00135).

## Reaction sequence 7
(1) L-Serine <=> O-Acetyl-L-serine. L-Serine + Acetyl-CoA <=> O-Acetyl-L-serine + CoA (R00586, EC 2.3.1.30). Catalysed by serine O-acetyltransferase: cysE (O5O51_06925).
(2) O-Acetyl-L-serine + Hydrogen sulfide <=> L-Cysteine. O-Acetyl-L-serine + Hydrogen sulfide <=> L-Cysteine + Acetate (R00897, EC 2.5.1.47). Catalysed by cysteine synthase: O5O51_05475, O5O51_10595.

## Reaction sequence 8 (genes listed for only part of it)
(1) Dimethylallyl diphosphate + Isopentenyl diphosphate <=> Geranyl diphosphate. Dimethylallyl diphosphate + Isopentenyl diphosphate <=> Diphosphate + Geranyl diphosphate (R01658, EC 2.5.1.1). Catalysed by farnesyl diphosphate synthase: O5O51_13545.
(2) Geranyl diphosphate + Isopentenyl diphosphate <=> trans,trans-Farnesyl diphosphate. Geranyl diphosphate + Isopentenyl diphosphate <=> Diphosphate + trans,trans-Farnesyl diphosphate (R02003, EC 2.5.1.10). Catalysed by farnesyl diphosphate synthase: O5O51_13545.
(3) trans,trans-Farnesyl diphosphate + Isopentenyl diphosphate <=> Geranylgeranyl diphosphate. Reaction R02061. No gene is listed for this step.

## Reaction sequence 9 (genes listed for only part of it)
(1) 5-Phospho-alpha-D-ribose 1-diphosphate <=> 1-(5-Phospho-D-ribosyl)-ATP. 1-(5-Phospho-D-ribosyl)-ATP + Diphosphate <=> ATP + 5-Phospho-alpha-D-ribose 1-diphosphate (R01071, EC 2.4.2.17). Catalysed by ATP phosphoribosyltransferase: hisG (O5O51_03170); ATP phosphoribosyltransferase regulatory subunit: O5O51_03165.
(2) 1-(5-Phospho-D-ribosyl)-ATP <=> Phosphoribosyl-AMP. 1-(5-Phospho-D-ribosyl)-ATP + H2O <=> Phosphoribosyl-AMP + Diphosphate (R04035, EC 3.6.1.31). Catalysed by phosphoribosyl-ATP pyrophosphohydrolase: O5O51_11245.
(3) Phosphoribosyl-AMP <=> 5-(5-Phospho-D-ribosylaminoformimino)-1-(5-phosphoribosyl)-imidazole-4-carboxamide. Phosphoribosyl-AMP + H2O <=> 5-(5-Phospho-D-ribosylaminoformimino)-1-(5-phosphoribosyl)-imidazole-4-carboxamide (R04037, EC 3.5.4.19). Catalysed by phosphoribosyl-AMP cyclohydrolase: hisI (O5O51_07260).
(4) 5-(5-Phospho-D-ribosylaminoformimino)-1-(5-phosphoribosyl)-imidazole-4-carboxamide <=> N-(5'-Phospho-D-1'-ribulosylformimino)-5-amino-1-(5''-phospho-D-ribosyl)-4-imidazolecarboxamide (R04640, EC 5.3.1.16). Catalysed by phosphoribosylformimino-5-aminoimidazole carboxamide ribotide isomerase: hisA (O5O51_11235).
(5) N-(5'-Phospho-D-1'-ribulosylformimino)-5-amino-1-(5''-phospho-D-ribosyl)-4-imidazolecarboxamide <=> D-erythro-1-(Imidazol-4-yl)glycerol 3-phosphate. N-(5'-Phospho-D-1'-ribulosylformimino)-5-amino-1-(5''-phospho-D-ribosyl)-4-imidazolecarboxamide + L-Glutamine <=> D-erythro-1-(Imidazol-4-yl)glycerol 3-phosphate + 1-(5'-Phosphoribosyl)-5-amino-4-imidazolecarboxamide + L-Glutamate (R04558, EC 4.3.2.10). Catalysed by imidazole glycerol-phosphate synthase subunit HisF: hisF (O5O51_11240); imidazole glycerol-phosphate synthase subunit HisH: hisH (O5O51_11225).
(6) D-erythro-1-(Imidazol-4-yl)glycerol 3-phosphate <=> 3-(Imidazol-4-yl)-2-oxopropyl phosphate. D-erythro-1-(Imidazol-4-yl)glycerol 3-phosphate <=> 3-(Imidazol-4-yl)-2-oxopropyl phosphate + H2O (R03457, EC 4.2.1.19). Catalysed by imidazoleglycerol-phosphate dehydratase: hisB (O5O51_11220).
(7) 3-(Imidazol-4-yl)-2-oxopropyl phosphate <=> L-Histidinol phosphate. L-Histidinol phosphate + 2-Oxoglutarate <=> 3-(Imidazol-4-yl)-2-oxopropyl phosphate + L-Glutamate (R03243, EC 2.6.1.9). Catalysed by histidinol-phosphate aminotransferase: O5O51_01925, hisC (O5O51_03595).
(8) L-Histidinol phosphate <=> L-Histidinol. Reaction R03013. No gene is listed for this step.
(9) L-Histidinol <=> L-Histidinal. L-Histidinol + NAD+ <=> L-Histidinal + NADH + H+ (R03012, EC 1.1.1.23). Catalysed by histidinol dehydrogenase: hisD (O5O51_03365).
(10) L-Histidinal <=> L-Histidine. L-Histidinal + H2O + NAD+ <=> L-Histidine + NADH + H+ (R01163, EC 1.1.1.23). Catalysed by histidinol dehydrogenase: hisD.

## Reaction sequence 10 (genes listed for only part of it)
(1) L-Glutamate <=> L-Glutamyl-tRNA(Glu). tRNA(Glu) + L-Glutamate + ATP <=> L-Glutamyl-tRNA(Glu) + Diphosphate + AMP (R05578, EC 6.1.1.17). Catalysed by glutamyl-tRNA synthetase: gltX (O5O51_03245), gltX (O5O51_06290).
(2) L-Glutamyl-tRNA(Glu) <=> (S)-4-Amino-5-oxopentanoate. Reaction R04109. No gene is listed for this step.
(3) (S)-4-Amino-5-oxopentanoate <=> 5-Aminolevulinate. 5-Aminolevulinate <=> (S)-4-Amino-5-oxopentanoate (R02272, EC 5.4.3.8). Catalysed by glutamate-1-semialdehyde 2,1-aminomutase: O5O51_01360.
(4) 5-Aminolevulinate <=> Porphobilinogen. 2 5-Aminolevulinate <=> Porphobilinogen + 2 H2O (R00036, EC 4.2.1.24). Catalysed by porphobilinogen synthase: hemB (O5O51_07505).
(5) Porphobilinogen <=> Hydroxymethylbilane. 4 Porphobilinogen + H2O <=> Hydroxymethylbilane + 4 Ammonia (R00084, EC 2.5.1.61). Catalysed by hydroxymethylbilane synthase: hemC (O5O51_03020).
(6) Hydroxymethylbilane <=> Uroporphyrinogen III. Hydroxymethylbilane <=> Uroporphyrinogen III + H2O (R03165, EC 4.2.1.75). Catalysed by uroporphyrinogen-III synthase: O5O51_15500.
(7) Uroporphyrinogen III <=> Coproporphyrinogen III. Uroporphyrinogen III <=> Coproporphyrinogen III + 4 CO2 (R03197, EC 4.1.1.37). Catalysed by uroporphyrinogen decarboxylase: hemE (O5O51_03015).
(8) Coproporphyrinogen III <=> Protoporphyrinogen IX. Coproporphyrinogen III + Oxygen <=> Protoporphyrinogen IX + 2 CO2 + 2 H2O (R03220, EC 1.3.3.3). Catalysed by coproporphyrinogen III oxidase: hemF (O5O51_03005). Alternatively: Coproporphyrinogen III + 2 S-Adenosyl-L-methionine <=> Protoporphyrinogen IX + 2 CO2 + 2 L-Methionine + 2 5'-Deoxyadenosine (R06895, EC 1.3.98.3). Catalysed by oxygen-independent coproporphyrinogen III oxidase: hemN (O5O51_13345).
(9) Protoporphyrinogen IX => Protoporphyrin. Protoporphyrinogen IX + 3 Acceptor <=> Protoporphyrin + 3 Reduced acceptor (R12605, EC 1.3.99.-). Catalysed by protoporphyrinogen IX oxidase: O5O51_15640.
(10) Protoporphyrin <=> Heme. Protoporphyrin + Fe2+ <=> Heme + 2 H+ (R00310, EC 4.98.1.1). Catalysed by protoporphyrin/coproporphyrin ferrochelatase: hemH (O5O51_15170).

## Reaction sequence 11 (genes listed for only part of it)
(1) D-Ribulose 1,5-bisphosphate <=> 2-Phosphoglycolate + 3-Phospho-D-glycerate. D-Ribulose 1,5-bisphosphate + Oxygen <=> 3-Phospho-D-glycerate + 2-Phosphoglycolate (R03140, EC 4.1.1.39). Catalysed by ribulose-bisphosphate carboxylase large chain: O5O51_05425; ribulose-bisphosphate carboxylase small chain: O5O51_05430.
(2) 2-Phosphoglycolate <=> Glycolate. 2-Phosphoglycolate + H2O <=> Glycolate + Orthophosphate (R01334, EC 3.1.3.18). Catalysed by phosphoglycolate phosphatase: O5O51_02930, O5O51_03755, gph (O5O51_07660), O5O51_09350.
(3) Glycolate + Oxygen <=> Glyoxylate + Hydrogen peroxide (R00475, EC 1.1.3.15). Catalysed by glycolate dehydrogenase FAD-linked subunit: O5O51_02180; glycolate dehydrogenase FAD-binding subunit: O5O51_02185; glycolate dehydrogenase iron-sulfur subunit: glcF (O5O51_02190).
(4) Hydrogen peroxide <=> Oxygen. Reaction R00009. No gene is listed for this step.
(5) From the product of step 3: Glyoxylate + L-Glutamate <=> 2-Oxoglutarate + Glycine. Glycine + 2-Oxoglutarate <=> Glyoxylate + L-Glutamate (R00372, EC 2.6.1.44). Catalysed by alanine-glyoxylate transaminase / serine-glyoxylate transaminase / serine-pyruvate transaminase: O5O51_01915.
  Alternative to step 5: Glyoxylate => Glycine. L-Alanine + Glyoxylate <=> Pyruvate + Glycine (R00369, EC 2.6.1.44). Catalysed by alanine-glyoxylate transaminase / serine-glyoxylate transaminase / serine-pyruvate transaminase: O5O51_01915.
(6) Glycine <=> L-Serine. 5,10-Methylenetetrahydrofolate + Glycine + H2O <=> Tetrahydrofolate + L-Serine (R00945, EC 2.1.2.1). Catalysed by glycine hydroxymethyltransferase: O5O51_12370.
(7) L-Serine + Glyoxylate <=> Hydroxypyruvate + Glycine (R00588, EC 2.6.1.45). Catalysed by alanine-glyoxylate transaminase / serine-glyoxylate transaminase / serine-pyruvate transaminase: O5O51_01915.
(8) Hydroxypyruvate <=> D-Glycerate. D-Glycerate + NAD+ <=> Hydroxypyruvate + NADH + H+ (R01388, EC 1.1.1.26, 1.1.1.81). Catalysed by glyoxylate reductase: O5O51_12160; glyoxylate/hydroxypyruvate reductase: O5O51_03185. Alternatively: D-Glycerate + NADP+ <=> Hydroxypyruvate + NADPH + H+ (R01392, EC 1.1.1.79, 1.1.1.81). Catalysed by glyoxylate/hydroxypyruvate reductase: O5O51_03185.
(9) D-Glycerate <=> 3-Phospho-D-glycerate. Reaction R01514. No gene is listed for this step.
(10) From the product of step 7: Glycine <=> Ammonia. Glycine + Tetrahydrofolate + NAD+ <=> 5,10-Methylenetetrahydrofolate + Ammonia + CO2 + NADH + H+ (R01221, EC 1.4.1.27). Catalysed by glycine cleavage system P protein (glycine dehydrogenase): gcvP (O5O51_03265); dihydrolipoyl dehydrogenase: lpdA (O5O51_08965), lpdA (O5O51_12700); glycine cleavage system T protein (aminomethyltransferase): gcvT (O5O51_03255); glycine cleavage system H protein: gcvH (O5O51_03260).

## Reaction sequence 12 (genes listed for only part of it)
(1) GTP <=> 2,5-Diamino-6-(5-phospho-D-ribosylamino)pyrimidin-4(3H)-one. GTP + 4 H2O <=> Formate + 2,5-Diamino-6-(5-phospho-D-ribosylamino)pyrimidin-4(3H)-one + 2 Orthophosphate (R00425, EC 3.5.4.25). Catalysed by GTP cyclohydrolase II: ribA (O5O51_14795); 3,4-dihydroxy 2-butanone 4-phosphate synthase / GTP cyclohydrolase II: ribB (O5O51_11895).
(2) 2,5-Diamino-6-(5-phospho-D-ribosylamino)pyrimidin-4(3H)-one <=> 5-Amino-6-(5'-phosphoribosylamino)uracil. 2,5-Diamino-6-(5-phospho-D-ribosylamino)pyrimidin-4(3H)-one + H2O <=> 5-Amino-6-(5'-phosphoribosylamino)uracil + Ammonia (R03459, EC 3.5.4.26). Catalysed by diaminohydroxyphosphoribosylaminopyrimidine deaminase / 5-amino-6-(5-phosphoribosylamino)uracil reductase: ribD (O5O51_11920).
(3) 5-Amino-6-(5'-phosphoribosylamino)uracil <=> 5-Amino-6-(5'-phospho-D-ribitylamino)uracil. 5-Amino-6-(5'-phospho-D-ribitylamino)uracil + NADP+ <=> 5-Amino-6-(5'-phosphoribosylamino)uracil + NADPH + H+ (R03458, EC 1.1.1.193). Catalysed by diaminohydroxyphosphoribosylaminopyrimidine deaminase / 5-amino-6-(5-phosphoribosylamino)uracil reductase: ribD.
(4) 5-Amino-6-(5'-phospho-D-ribitylamino)uracil <=> 5-Amino-6-(1-D-ribitylamino)uracil. Reaction R07280. No gene is listed for this step.
(5) New starting compound: D-Ribulose 5-phosphate <=> L-3,4-Dihydroxybutan-2-one 4-phosphate. D-Ribulose 5-phosphate <=> L-3,4-Dihydroxybutan-2-one 4-phosphate + Formate (R07281, EC 4.1.99.12). Catalysed by 3,4-dihydroxy 2-butanone 4-phosphate synthase / GTP cyclohydrolase II: ribB.
(6) 5-Amino-6-(1-D-ribitylamino)uracil + L-3,4-Dihydroxybutan-2-one 4-phosphate <=> 6,7-Dimethyl-8-(D-ribityl)lumazine. 5-Amino-6-(1-D-ribitylamino)uracil + L-3,4-Dihydroxybutan-2-one 4-phosphate <=> 6,7-Dimethyl-8-(D-ribityl)lumazine + 2 H2O + Orthophosphate (R04457, EC 2.5.1.78). Catalysed by 6,7-dimethyl-8-ribityllumazine synthase: O5O51_11890.
(7) 6,7-Dimethyl-8-(D-ribityl)lumazine <=> Riboflavin. 2 6,7-Dimethyl-8-(D-ribityl)lumazine <=> Riboflavin + 5-Amino-6-(1-D-ribitylamino)uracil (R00066, EC 2.5.1.9). Catalysed by riboflavin synthase: O5O51_11900.
(8) Riboflavin <=> FMN. ATP + Riboflavin <=> ADP + FMN (R00549, EC 2.7.1.26). Catalysed by riboflavin kinase / FMN adenylyltransferase: O5O51_09560.
(9) FMN <=> FAD. ATP + FMN <=> Diphosphate + FAD (R00161, EC 2.7.7.2). Catalysed by riboflavin kinase / FMN adenylyltransferase: O5O51_09560.

## Reaction sequence 13 (genes listed for only part of it)
(1) L-Aspartate <=> 4-Phospho-L-aspartate. ATP + L-Aspartate <=> ADP + 4-Phospho-L-aspartate (R00480, EC 2.7.2.4). Catalysed by aspartate kinase: O5O51_12765.
(2) 4-Phospho-L-aspartate <=> L-Aspartate 4-semialdehyde. L-Aspartate 4-semialdehyde + Orthophosphate + NADP+ <=> 4-Phospho-L-aspartate + NADPH + H+ (R02291, EC 1.2.1.11). Catalysed by aspartate-semialdehyde dehydrogenase: O5O51_02240.
(3) L-Aspartate 4-semialdehyde <=> (2S,4S)-4-Hydroxy-2,3,4,5-tetrahydrodipicolinate. L-Aspartate 4-semialdehyde + Pyruvate <=> (2S,4S)-4-Hydroxy-2,3,4,5-tetrahydrodipicolinate + H2O (R10147, EC 4.3.3.7). Catalysed by 4-hydroxy-tetrahydrodipicolinate synthase: dapA (O5O51_01370).
(4) (2S,4S)-4-Hydroxy-2,3,4,5-tetrahydrodipicolinate <=> 2,3,4,5-Tetrahydrodipicolinate. 2,3,4,5-Tetrahydrodipicolinate + NAD+ + H2O <=> (2S,4S)-4-Hydroxy-2,3,4,5-tetrahydrodipicolinate + NADH + H+ (R04198, EC 1.17.1.8). Catalysed by 4-hydroxy-tetrahydrodipicolinate reductase: dapB (O5O51_14730). Alternatively: 2,3,4,5-Tetrahydrodipicolinate + NADP+ + H2O <=> (2S,4S)-4-Hydroxy-2,3,4,5-tetrahydrodipicolinate + NADPH + H+ (R04199, EC 1.17.1.8). Catalysed by 4-hydroxy-tetrahydrodipicolinate reductase: dapB.
(5) 2,3,4,5-Tetrahydrodipicolinate <=> LL-2,6-Diaminoheptanedioate. Reaction R07613. No gene is listed for this step.
(6) LL-2,6-Diaminoheptanedioate <=> meso-2,6-Diaminoheptanedioate (R02735, EC 5.1.1.7). Catalysed by diaminopimelate epimerase: dapF (O5O51_13640).
(7) meso-2,6-Diaminoheptanedioate <=> L-Lysine. meso-2,6-Diaminoheptanedioate <=> L-Lysine + CO2 (R00451, EC 4.1.1.20). Catalysed by diaminopimelate decarboxylase: lysA (O5O51_01685).

## Reaction sequence 14 (genes listed for only part of it)
(1) Chorismate <=> 4-Hydroxybenzoate. Reaction R01302. No gene is listed for this step.
(2) 4-Hydroxybenzoate + all-trans-Polyprenyl diphosphate <=> 4-Hydroxy-3-polyprenylbenzoate. all-trans-Polyprenyl diphosphate + 4-Hydroxybenzoate <=> 4-Hydroxy-3-polyprenylbenzoate + Diphosphate (R05000, EC 2.5.1.39). Catalysed by 4-hydroxybenzoate polyprenyltransferase: ubiA (O5O51_01415).
(3) 4-Hydroxy-3-polyprenylbenzoate <=> 2-Polyprenylphenol. 2-Polyprenylphenol + CO2 <=> 4-Hydroxy-3-polyprenylbenzoate (R04985, EC 4.1.1.98). Catalysed by 4-hydroxy-3-polyprenylbenzoate decarboxylase: O5O51_05675; flavin prenyltransferase: O5O51_05680.
(4) 2-Polyprenylphenol <=> 2-Polyprenyl-6-hydroxyphenol. 2-Polyprenylphenol + Prephenate + Acceptor <=> 2-Polyprenyl-6-hydroxyphenol + Phenylpyruvate + CO2 + Reduced acceptor (R13439, EC 1.97.1.15). Catalysed by 2-(all-trans-polyprenyl)phenol 6-hydroxylase (prephenate) UbiU: O5O51_05665; 2-(all-trans-polyprenyl)phenol 6-hydroxylase (prephenate) UbiV: O5O51_05660.
(5) 2-Polyprenyl-6-hydroxyphenol <=> 2-Polyprenyl-6-methoxyphenol. 2-Polyprenyl-6-hydroxyphenol + S-Adenosyl-L-methionine <=> 2-Polyprenyl-6-methoxyphenol + S-Adenosyl-L-homocysteine (R08769, EC 2.1.1.222). Catalysed by 2-polyprenyl-6-hydroxyphenyl methylase / 3-demethylubiquinone-9 3-methyltransferase: ubiG (O5O51_15090).
(6) 2-Polyprenyl-6-methoxyphenol <=> 2-Methoxy-6-all-trans-polyprenyl-1,4-benzoquinol. 2-Polyprenyl-6-methoxyphenol + Prephenate + Acceptor <=> 2-Methoxy-6-all-trans-polyprenyl-1,4-benzoquinol + Phenylpyruvate + CO2 + Reduced acceptor (R13440, EC 1.97.1.15). Catalysed by 2-(all-trans-polyprenyl)phenol 6-hydroxylase (prephenate) UbiU: O5O51_05665; 2-(all-trans-polyprenyl)phenol 6-hydroxylase (prephenate) UbiV: O5O51_05660.
(7) 2-Methoxy-6-all-trans-polyprenyl-1,4-benzoquinol <=> 5-Methoxy-2-methyl-3-(all-trans-polyprenyl)benzene-1,4-diol. S-Adenosyl-L-methionine + 2-Methoxy-6-all-trans-polyprenyl-1,4-benzoquinol <=> S-Adenosyl-L-homocysteine + 5-Methoxy-2-methyl-3-(all-trans-polyprenyl)benzene-1,4-diol (R09737, EC 2.1.1.201). Catalysed by demethylmenaquinone methyltransferase / 2-methoxy-6-polyprenyl-1,4-benzoquinol methylase: ubiE (O5O51_00850).
(8) 5-Methoxy-2-methyl-3-(all-trans-polyprenyl)benzene-1,4-diol <=> 3-Demethylubiquinol. 5-Methoxy-2-methyl-3-(all-trans-polyprenyl)benzene-1,4-diol + Prephenate + Acceptor <=> 3-Demethylubiquinol + Phenylpyruvate + CO2 + Reduced acceptor (R13441, EC 1.97.1.15). Catalysed by 2-(all-trans-polyprenyl)phenol 6-hydroxylase (prephenate) UbiU: O5O51_05665; 2-(all-trans-polyprenyl)phenol 6-hydroxylase (prephenate) UbiV: O5O51_05660.
(9) 3-Demethylubiquinol <=> Ubiquinol. S-Adenosyl-L-methionine + 3-Demethylubiquinol <=> S-Adenosyl-L-homocysteine + Ubiquinol (R12657, EC 2.1.1.64). Catalysed by 2-polyprenyl-6-hydroxyphenyl methylase / 3-demethylubiquinone-9 3-methyltransferase: ubiG.

## Reaction sequence 15 (genes listed for only part of it)
(1) Acetyl-CoA + Oxaloacetate <=> Citrate. Citrate + CoA <=> Acetyl-CoA + H2O + Oxaloacetate (R00351, EC 2.3.3.1). Catalysed by citrate synthase: O5O51_06285.
(2) Citrate <=> cis-Aconitate. Citrate <=> cis-Aconitate + H2O (R01325, EC 4.2.1.3). Catalysed by aconitate hydratase: acnA (O5O51_08850); aconitate hydratase 2 / 2-methylisocitrate dehydratase: O5O51_08105.
(3) cis-Aconitate <=> Isocitrate. Isocitrate <=> cis-Aconitate + H2O (R01900, EC 4.2.1.3). Catalysed by aconitate hydratase: acnA; aconitate hydratase 2 / 2-methylisocitrate dehydratase: O5O51_08105.
(4) Isocitrate <=> Glyoxylate. Reaction R00479. No gene is listed for this step.
(5) Acetyl-CoA + Glyoxylate <=> (S)-Malate. (S)-Malate + CoA <=> Acetyl-CoA + H2O + Glyoxylate (R00472, EC 2.3.3.9). Catalysed by malate synthase: O5O51_09380.
(6) (S)-Malate <=> Oxaloacetate. (S)-Malate + NAD+ <=> Oxaloacetate + NADH + H+ (R00342, EC 1.1.1.37). Catalysed by malate dehydrogenase: mdh (O5O51_12665).

## Reaction sequence 16 (genes listed for only part of it)
(1) L-Aspartate <=> 4-Phospho-L-aspartate. Reaction R00480 (O5O51_12765), as in step 1 of reaction sequence 13.
(2) 4-Phospho-L-aspartate <=> L-Aspartate 4-semialdehyde. Reaction R02291 (O5O51_02240), as in step 2 of reaction sequence 13.
(3) L-Aspartate 4-semialdehyde <=> L-Homoserine. L-Homoserine + NAD+ <=> L-Aspartate 4-semialdehyde + NADH + H+ (R01773, EC 1.1.1.3). Catalysed by homoserine dehydrogenase: O5O51_11965. Alternatively: L-Homoserine + NADP+ <=> L-Aspartate 4-semialdehyde + NADPH + H+ (R01775, EC 1.1.1.3). Catalysed by homoserine dehydrogenase: O5O51_11965.
(4) L-Homoserine <=> O-Phospho-L-homoserine. Reaction R01771. No gene is listed for this step.
(5) O-Phospho-L-homoserine <=> L-Threonine. O-Phospho-L-homoserine + H2O <=> L-Threonine + Orthophosphate (R01466, EC 4.2.3.1). Catalysed by threonine synthase: thrC (O5O51_12820).

## Reaction sequence 17 (genes listed for only part of it)
(1) Ammonia <=> L-Glutamine. ATP + L-Glutamate + Ammonia <=> ADP + Orthophosphate + L-Glutamine (R00253, EC 6.3.1.2). Catalysed by glutamine synthetase: O5O51_00440, O5O51_01365, O5O51_05270, glnA (O5O51_06790), O5O51_10430, O5O51_11285, O5O51_11320.
(2) L-Glutamine <=> Carbamoyl phosphate. 2 ATP + L-Glutamine + HCO3- + H2O <=> 2 ADP + Orthophosphate + L-Glutamate + Carbamoyl phosphate (R00575, EC 6.3.5.5). Catalysed by carbamoyl-phosphate synthase large subunit: carB (O5O51_12125); carbamoyl-phosphate synthase small subunit: carA (O5O51_11100).
(3) Carbamoyl phosphate <=> L-Citrulline. Carbamoyl phosphate + L-Ornithine <=> Orthophosphate + L-Citrulline (R01398, EC 2.1.3.3). Catalysed by ornithine carbamoyltransferase: argF (O5O51_13750).
(4) L-Citrulline <=> N-(L-Arginino)succinate. ATP + L-Citrulline + L-Aspartate <=> AMP + Diphosphate + N-(L-Arginino)succinate (R01954, EC 6.3.4.5). Catalysed by argininosuccinate synthase: O5O51_15160.
(5) N-(L-Arginino)succinate <=> L-Arginine. N-(L-Arginino)succinate <=> Fumarate + L-Arginine (R01086, EC 4.3.2.1). Catalysed by argininosuccinate lyase: argH (O5O51_01675).
(6) L-Arginine <=> CO2 + Ammonia. Reaction R13308. No gene is listed for this step.

## Reaction sequence 18
(1) Chorismate <=> Prephenate (R01715, EC 5.4.99.5). Catalysed by chorismate mutase: O5O51_01285.
(2) Prephenate <=> Phenylpyruvate. Prephenate <=> Phenylpyruvate + H2O + CO2 (R01373, EC 4.2.1.51). Catalysed by prephenate dehydratase: O5O51_13375.
(3) Phenylpyruvate <=> L-Phenylalanine. L-Phenylalanine + 2-Oxoglutarate <=> Phenylpyruvate + L-Glutamate (R00694, EC 2.6.1.1, 2.6.1.9). Catalysed by aspartate aminotransferase: O5O51_09545; aspartate aminotransferase: O5O51_14405; histidinol-phosphate aminotransferase: O5O51_01925, hisC.

## Reaction sequence 19 (genes listed for only part of it)
(1) L-Valine <=> 3-Methyl-2-oxobutanoic acid. Reaction R01214 (O5O51_02350, O5O51_13160), as in step 5 of reaction sequence 1.
(2) 3-Methyl-2-oxobutanoic acid <=> 2-Dehydropantoate. 5,10-Methylenetetrahydrofolate + 3-Methyl-2-oxobutanoic acid + H2O <=> Tetrahydrofolate + 2-Dehydropantoate (R01226, EC 2.1.2.11). Catalysed by 3-methyl-2-oxobutanoate hydroxymethyltransferase: panB (O5O51_02105).
(3) 2-Dehydropantoate <=> (R)-Pantoate. Reaction R02472. No gene is listed for this step.
(4) New starting compound: L-Aspartate <=> beta-Alanine. Reaction R00489. No gene is listed for this step.
(5) (R)-Pantoate + beta-Alanine <=> Pantothenate. ATP + (R)-Pantoate + beta-Alanine <=> AMP + Diphosphate + Pantothenate (R02473, EC 6.3.2.1). Catalysed by pantoate--beta-alanine ligase: panC (O5O51_02110).

## Further reactions
  Acetyl-CoA <=> Acetoacetyl-CoA. 2 Acetyl-CoA <=> CoA + Acetoacetyl-CoA (R00238, EC 2.3.1.9). Catalysed by acetyl-CoA C-acetyltransferase: O5O51_01660, O5O51_12295, O5O51_13495, O5O51_14600.
  trans-Anhydromevalonate 5-phosphate <=> Isopentenyl phosphate. trans-Anhydromevalonate 5-phosphate <=> Isopentenyl phosphate + CO2 (R12895, EC 4.1.1.126). Catalysed by flavin prenyltransferase: O5O51_05680.
  (1R,6R)-6-Hydroxy-2-succinylcyclohexa-2,4-diene-1-carboxylate <=> 2-Succinylbenzoate. 2-Succinylbenzoate + H2O <=> (1R,6R)-6-Hydroxy-2-succinylcyclohexa-2,4-diene-1-carboxylate (R04031, EC 4.2.1.113). Catalysed by o-succinylbenzoate synthase: menC (O5O51_01850).
  1,4-Dihydroxy-2-naphthoate + all-trans-Polyprenyl diphosphate <=> Demethylmenaquinol. all-trans-Polyprenyl diphosphate + 1,4-Dihydroxy-2-naphthoate <=> Demethylmenaquinol + Diphosphate + CO2 (R10757, EC 2.5.1.74). Catalysed by 1,4-dihydroxy-2-naphthoate polyprenyltransferase: menA (O5O51_13955).
  Demethylmenaquinol <=> Menaquinol. Demethylmenaquinol + S-Adenosyl-L-methionine <=> Menaquinol + S-Adenosyl-L-homocysteine (R09736, EC 2.1.1.163). Catalysed by demethylmenaquinone methyltransferase / 2-methoxy-6-polyprenyl-1,4-benzoquinol methylase: ubiE.
  2-Polyprenyl-6-methoxyphenol <=> 2-Methoxy-6-all-trans-polyprenyl-1,4-benzoquinol. 2-Polyprenyl-6-methoxyphenol + Oxygen <=> 2-Methoxy-6-all-trans-polyprenyl-1,4-benzoquinol + H2O (R12658, EC 1.14.13.-). Catalysed by 2-octaprenyl-6-methoxyphenol hydroxylase: O5O51_11125, O5O51_14645.
  3,4-Dihydroxy-L-phenylalanine <=> 4,5-seco-Dopa. 3,4-Dihydroxy-L-phenylalanine + Oxygen <=> 4,5-seco-Dopa (R08836, EC 1.13.11.-). Catalysed by 4,5-DOPA dioxygenase extradiol: ygiD (O5O51_05600).
  D-Fructose 6-phosphate <=> D-Mannose 6-phosphate. D-Mannose 6-phosphate <=> D-Fructose 6-phosphate (R00772, EC 5.3.1.8). Catalysed by mannose-1-phosphate guanylyltransferase / mannose-6-phosphate isomerase: O5O51_00150.
  D-Mannose 6-phosphate <=> D-Mannose 1-phosphate (R01818, EC 5.4.2.8). Catalysed by phosphomannomutase: O5O51_00110.
  D-Mannose 1-phosphate <=> GDP-mannose. GTP + D-Mannose 1-phosphate <=> Diphosphate + GDP-mannose (R00885, EC 2.7.7.13). Catalysed by mannose-1-phosphate guanylyltransferase / mannose-6-phosphate isomerase: O5O51_00150.
  Glycine <=> 5-Aminolevulinate. Succinyl-CoA + Glycine <=> 5-Aminolevulinate + CoA + CO2 (R00830, EC 2.3.1.37). Catalysed by 5-aminolevulinate synthase: hemA (O5O51_09050).
  Uroporphyrinogen III <=> Precorrin 2. 2 S-Adenosyl-L-methionine + Uroporphyrinogen III <=> 2 S-Adenosyl-L-homocysteine + Precorrin 2 (R03194, EC 2.1.1.107). Catalysed by uroporphyrin-III C-methyltransferase: cobA (O5O51_01120), cobA (O5O51_14005).
  Anthraniloyl-CoA <=> 2-Methylquinolin-4-ol. Anthraniloyl-CoA + 2 Malonyl-CoA <=> 2-Methylquinolin-4-ol + 3 CO2 + 3 CoA (R12049, EC 2.3.1.-). Catalysed by acyl carrier protein: O5O51_06820, O5O51_07850.
  Indoleglycerol phosphate <=> Indole. Indoleglycerol phosphate <=> Indole + D-Glyceraldehyde 3-phosphate (R02340, EC 4.2.1.20). Catalysed by tryptophan synthase alpha chain: trpA; tryptophan synthase beta chain: trpB.
  L-Methionine <=> S-Adenosyl-L-methionine. Orthophosphate + Diphosphate + S-Adenosyl-L-methionine <=> ATP + L-Methionine + H2O (R00177, EC 2.5.1.6). Catalysed by S-adenosylmethionine synthetase: metK (O5O51_05130).
  L-Arogenate <=> L-Tyrosine. L-Arogenate + NAD+ <=> L-Tyrosine + CO2 + NADH + H+ (R00732, EC 1.3.1.43). Catalysed by cyclohexadieny/prephenate dehydrogenase: O5O51_03600.
  Siroheme <=> 12,18-Didecarboxysiroheme. Siroheme <=> 12,18-Didecarboxysiroheme + 2 CO2 (R12000, EC 4.1.1.111). Catalysed by siroheme decarboxylase: O5O51_13980, O5O51_13985, O5O51_13990.
  L-Arogenate <=> L-Phenylalanine. L-Arogenate <=> L-Phenylalanine + H2O + CO2 (R00691, EC 4.2.1.51). Catalysed by prephenate dehydratase: O5O51_13375.

The pathway described above: Biosynthesis of secondary metabolites - Sinirhodobacter sp. HNIBRBA609
KEGG pathway sinr01110
Class: Pathway map
